Glycine, serine and threonine metabolism in Pseudopedobacter saltans DSM 12145
Subsystem of KBase model GCF_000190735.1, a genome-scale metabolic model of Pseudopedobacter saltans DSM 12145. It holds 21 reactions and 27 genes.
The model file names no subsystems; reactions are grouped by the subsystem or pathway that their identifiers have in BiGG, VMH, KEGG or MetaCyc, so a group may be only a fragment of its pathway.

1. ATP:L-aspartate 4-phosphotransferase (rxn00337_c0), EC 2.7.2.4
   ATP + L-Aspartate <-> ADP + 4-Phospho-L-aspartate  (cytosol)
   Genes: PEDSA_RS17075 and PEDSA_RS07400 and PEDSA_RS04590

2. L-Aspartate-4-semialdehyde:NADP+ oxidoreductase (phosphorylating) (rxn01643_c0), EC 1.2.1.11
   NADPH + H+ + 4-Phospho-L-aspartate -> NADP + Phosphate + L-Aspartate4-semialdehyde  (cytosol)
   Genes: PEDSA_RS19240

3. L-Homoserine:NAD+ oxidoreductase (rxn01301_c0), EC 1.1.1.3
   NAD + L-Homoserine <-> NADH + H+ + L-Aspartate4-semialdehyde  (cytosol)
   Genes: PEDSA_RS17075 and PEDSA_RS05775

4. L-Homoserine:NADP+ oxidoreductase (rxn01302_c0), EC 1.1.1.3
   NADP + L-Homoserine <-> NADPH + H+ + L-Aspartate4-semialdehyde  (cytosol)
   Genes: PEDSA_RS17075 and PEDSA_RS05775

5. ATP:(R)-glycerate 3-phosphotransferase (rxn01102_c0), EC 2.7.1.31
   ATP + Glycerate <-> ADP + H+ + 3-Phosphoglycerate  (cytosol)
   Genes: PEDSA_RS19140

6. 3-Phospho-D-glycerate:NAD+ 2-oxidoreductase (rxn01101_c0), EC 1.1.1.95
   NAD + 3-Phosphoglycerate <-> NADH + H+ + 3-Phosphonooxypyruvate  (cytosol)
   Genes: PEDSA_RS16580 and PEDSA_RS17900 and PEDSA_RS05010 and PEDSA_RS14205

7. 3-Phosphoserine:2-oxoglutarate aminotransferase (rxn02914_c0), EC 2.6.1.52
   2-Oxoglutarate + phosphoserine <-> L-Glutamate + 3-Phosphonooxypyruvate  (cytosol)
   Genes: PEDSA_RS05005

8. D-Glycerate:NADP+ 2-oxidoreductase (rxn01013_c0), EC 1.1.1.79, 1.1.1.81
   NADP + Glycerate <-> NADPH + H+ + Hydroxypyruvate  (cytosol)
   Genes: PEDSA_RS03245 and PEDSA_RS01580

9. D-Glycerate:NAD+ 2-oxidoreductase (rxn01011_c0), EC 1.1.1.26, 1.1.1.29, 1.1.1.81
   NAD + Glycerate <-> NADH + H+ + Hydroxypyruvate  (cytosol)
   Genes: PEDSA_RS03245 and PEDSA_RS01580

10. L-Serine:pyruvate aminotransferase (rxn00422_c0), EC 2.6.1.51
   L-Alanine + Hydroxypyruvate -> Pyruvate + L-Serine  (cytosol)

11. L-serine ammonia-lyase (rxn00165_c0), EC 4.2.1.13, 4.3.1.17, 4.3.1.19
   L-Serine -> NH3 + Pyruvate  (cytosol)
   Genes: PEDSA_RS03315

12. 5,10-Methylenetetrahydrofolate:glycine hydroxymethyltransferase (rxn00692_c0), EC 2.1.2.1
   H2O + Glycine + 5-10-Methylenetetrahydrofolate <-> L-Serine + Tetrahydrofolate  (cytosol)
   Genes: PEDSA_RS16375

13. L-serine hydro-lyase [adding 1-C-(indol-3-yl)glycerol 3-phosphate; L-tryptophan and glyceraldehyde-3-phosphate-forming] (rxn01964_c0), EC 4.2.1.20
   L-Serine + Indoleglycerol phosphate -> H2O + L-Tryptophan + Glyceraldehyde3-phosphate  (cytosol)
   Genes: PEDSA_RS06980 and PEDSA_RS06975 and PEDSA_RS02710

14. S-aminomethyldihydrolipoylprotein:(6S)-tetrahydrofolate aminomethyltransferase (ammonia-forming) (rxn06600_c0), EC 2.1.2.10
   Tetrahydrofolate + S-Aminomethyldihydrolipoylprotein -> NH3 + 5-10-Methylenetetrahydrofolate + Dihydrolipolprotein  (cytosol)
   Genes: PEDSA_RS16470 and PEDSA_RS17015

15. dihydrolipoylprotein:NAD+ oxidoreductase (rxn06493_c0), EC 1.8.1.4
   NAD + Dihydrolipolprotein <-> NADH + H+ + Lipoylprotein  (cytosol)
   Genes: PEDSA_RS02220 or (PEDSA_RS16470 and PEDSA_RS11925) or PEDSA_RS16470

16. glycine:lipoylprotein oxidoreductase (decarboxylating and acceptor-aminomethylating) (rxn06377_c0), EC 1.4.4.2
   Glycine + H+ + Lipoylprotein -> CO2 + S-Aminomethyldihydrolipoylprotein  (cytosol)
   Genes: PEDSA_RS11925

17. ATP:L-homoserine O-phosphotransferase (rxn01300_c0), EC 2.7.1.39
   ATP + L-Homoserine <-> ADP + H+ + O-Phospho-L-homoserine  (cytosol)
   Genes: PEDSA_RS17080

18. O-phospho-L-homoserine phosphate-lyase (adding water;L-threonine-forming) (rxn01069_c0), EC 4.2.3.1, 4.2.99.2
   H2O + O-Phospho-L-homoserine -> Phosphate + L-Threonine  (cytosol)
   Genes: PEDSA_RS17095

19. L-threonine ammonia-lyase (2-oxobutanoate-forming) (rxn00737_c0), EC 4.3.1.19
   L-Threonine -> NH3 + 2-Oxobutyrate  (cytosol)
   Genes: PEDSA_RS11860

20. L-cystathionine cysteine-lyase (deaminating; 2-oxobutanoate-forming) (rxn00742_c0), EC 4.4.1.1
   H2O + Cystathionine -> NH3 + L-Cysteine + 2-Oxobutyrate  (cytosol)
   Genes: PEDSA_RS05760

21. Acetyl-CoA:glycine C-acetyltransferase (rxn00274_c0), EC 2.3.1.29
   Acetyl-CoA + Glycine <-> CoA + L-2-Amino-acetoacetate  (cytosol)
   Genes: PEDSA_RS00700